Aminoacyl-tRNA biosynthesis in Zymomonas mobilis
Subsystem of Zymomonas mobilis ZM4 (cnapy-org/CNApy-projects), a genome-scale metabolic model of Zymomonas mobilis. It holds 20 reactions and 16 genes.
The model file names no subsystems; reactions are grouped by the subsystem or pathway that their identifiers have in BiGG, VMH, KEGG or MetaCyc, so a group may be only a fragment of its pathway.

reaction | equation | compartment | EC | gene rule | PMID
asparaginyl-tRNA synthase (glutamine-hydrolysing) | ADP; Adenosine 5'-diphosphate + Orthophosphate; Phosphate; Phosphoric acid; Orthophosphoric acid + L-Glutamate; L-Glutamic acid; L-Glutaminic acid; Glutamate + L-Asparaginyl-tRNA(Asn) ⇌ H2O;Water + ATP; Adenosine 5'-triphosphate + L-Glutamine; L-2-Aminoglutaramic acid + L-Aspartyl-tRNA(Asn) | cytoplasm | 6.3.5.6 | Q5NPF4 and Q5NPF3 and Q5NPF2 | -
tyrosyl-tRNA synthetase | ATP; Adenosine 5'-triphosphate + L-Tyrosine; (S)-3-(p-Hydroxyphenyl)alanine; (S)-2-Amino-3-(p-hydroxyphenyl)propionic acid; Tyrosine + tRNA(Tyr) ⇌ Diphosphate; Diphosphoric acid; Pyrophosphate; Pyrophosphoric acid; PPi + AMP; Adenosine 5'-monophosphate; Adenylic acid; Adenylate; 5'-AMP; 5'-Adenylic acid; 5'-Adenosine monophosphate; Adenosine 5'-phosphate + L-Tyrosyl-tRNA(Tyr) | cytoplasm | 6.1.1.1 | - | -
tryptophanyl-tRNA synthetase | ATP; Adenosine 5'-triphosphate + L-Tryptophan; Tryptophan; (S)-alpha-Amino-beta-(3-indolyl)-propionic acid + tRNA(Trp) ⇌ Diphosphate; Diphosphoric acid; Pyrophosphate; Pyrophosphoric acid; PPi + AMP; Adenosine 5'-monophosphate; Adenylic acid; Adenylate; 5'-AMP; 5'-Adenylic acid; 5'-Adenosine monophosphate; Adenosine 5'-phosphate + L-Tryptophanyl-tRNA(Trp) | cytoplasm | 6.1.1.2 | - | -
threonyl-tRNA synthetase | ATP; Adenosine 5'-triphosphate + L-Threonine; 2-Amino-3-hydroxybutyric acid + tRNA(Thr) ⇌ Diphosphate; Diphosphoric acid; Pyrophosphate; Pyrophosphoric acid; PPi + AMP; Adenosine 5'-monophosphate; Adenylic acid; Adenylate; 5'-AMP; 5'-Adenylic acid; 5'-Adenosine monophosphate; Adenosine 5'-phosphate + L-Threonyl-tRNA(Thr) | cytoplasm | 6.1.1.3 | - | -
leucyl-tRNA synthetase | ATP; Adenosine 5'-triphosphate + L-Leucine; 2-Amino-4-methylvaleric acid; (2S)-alpha-2-Amino-4-methylvaleric acid; (2S)-alpha-Leucine + tRNA(Leu) ⇌ Diphosphate; Diphosphoric acid; Pyrophosphate; Pyrophosphoric acid; PPi + AMP; Adenosine 5'-monophosphate; Adenylic acid; Adenylate; 5'-AMP; 5'-Adenylic acid; 5'-Adenosine monophosphate; Adenosine 5'-phosphate + L-Leucyl-tRNA;L-Leucyl-tRNA(Leu) | cytoplasm | 6.1.1.4 | - | -
isoleucyl-tRNA synthetase | ATP; Adenosine 5'-triphosphate + L-Isoleucine; 2-Amino-3-methylvaleric acid + tRNA(Ile) ⇌ Diphosphate; Diphosphoric acid; Pyrophosphate; Pyrophosphoric acid; PPi + AMP; Adenosine 5'-monophosphate; Adenylic acid; Adenylate; 5'-AMP; 5'-Adenylic acid; 5'-Adenosine monophosphate; Adenosine 5'-phosphate + L-Isoleucyl-tRNA(Ile) | cytoplasm | 6.1.1.5 | Q5NQQ7 | -
lysyl-tRNA synthetase | ATP; Adenosine 5'-triphosphate + L-Lysine; Lysine acid; 2,6-Diaminohexanoic acid + tRNA(Lys) ⇌ Diphosphate; Diphosphoric acid; Pyrophosphate; Pyrophosphoric acid; PPi + AMP; Adenosine 5'-monophosphate; Adenylic acid; Adenylate; 5'-AMP; 5'-Adenylic acid; 5'-Adenosine monophosphate; Adenosine 5'-phosphate + L-Lysyl-tRNA;L-Lysyl-tRNA(Lys) | cytoplasm | 6.1.1.6 | Q5NP46 | -
alanyl-tRNA synthetase | ATP; Adenosine 5'-triphosphate + L-Alanine; L-2-Aminopropionic acid; L-alpha-Alanine + tRNA(Ala) ⇌ Diphosphate; Diphosphoric acid; Pyrophosphate; Pyrophosphoric acid; PPi + AMP; Adenosine 5'-monophosphate; Adenylic acid; Adenylate; 5'-AMP; 5'-Adenylic acid; 5'-Adenosine monophosphate; Adenosine 5'-phosphate + L-Alanyl-tRNA;L-Alanyl-tRNA(Ala) | cytoplasm | 6.1.1.7 | - | -
valyl-tRNA synthetase | ATP; Adenosine 5'-triphosphate + L-Valine; 2-Amino-3-methylbutyric acid + tRNA(Val) ⇌ Diphosphate; Diphosphoric acid; Pyrophosphate; Pyrophosphoric acid; PPi + AMP; Adenosine 5'-monophosphate; Adenylic acid; Adenylate; 5'-AMP; 5'-Adenylic acid; 5'-Adenosine monophosphate; Adenosine 5'-phosphate + H+;Hydron + L-Valyl-tRNA(Val) | cytoplasm | 6.1.1.9 | Q5NLA8 | -
methionyl-tRNA synthetase | ATP; Adenosine 5'-triphosphate + L-Methionine; Methionine; L-2-Amino-4methylthiobutyric acid + tRNA(Met) ⇌ Diphosphate; Diphosphoric acid; Pyrophosphate; Pyrophosphoric acid; PPi + AMP; Adenosine 5'-monophosphate; Adenylic acid; Adenylate; 5'-AMP; 5'-Adenylic acid; 5'-Adenosine monophosphate; Adenosine 5'-phosphate + L-Methionyl-tRNA;L-Methionyl-tRNA(Met) | cytoplasm | 6.1.1.10 | Q5NNJ4 | -
seryl-tRNA synthetase | ATP; Adenosine 5'-triphosphate + L-Serine; L-2-Amino-3-hydroxypropionic acid; L-3-Hydroxy-alanine; Serine + tRNA(Ser) ⇌ Diphosphate; Diphosphoric acid; Pyrophosphate; Pyrophosphoric acid; PPi + AMP; Adenosine 5'-monophosphate; Adenylic acid; Adenylate; 5'-AMP; 5'-Adenylic acid; 5'-Adenosine monophosphate; Adenosine 5'-phosphate + L-Seryl-tRNA(Ser) | cytoplasm | 6.1.1.11 | Q5NNV0 | -
seryl-tRNA synthetase (selenocystein) | ATP; Adenosine 5'-triphosphate + L-Serine; L-2-Amino-3-hydroxypropionic acid; L-3-Hydroxy-alanine; Serine + tRNA(Sec) ⇌ Diphosphate; Diphosphoric acid; Pyrophosphate; Pyrophosphoric acid; PPi + AMP; Adenosine 5'-monophosphate; Adenylic acid; Adenylate; 5'-AMP; 5'-Adenylic acid; 5'-Adenosine monophosphate; Adenosine 5'-phosphate + L-Seryl-tRNA(Sec) | cytoplasm | 6.1.1.11 | Q5NNV0 | -
aspartyl-tRNA synthetase | ATP; Adenosine 5'-triphosphate + L-Aspartate; L-Aspartic acid; 2-Aminosuccinic acid; L-Asp + tRNA(Asp) ⇌ Diphosphate; Diphosphoric acid; Pyrophosphate; Pyrophosphoric acid; PPi + AMP; Adenosine 5'-monophosphate; Adenylic acid; Adenylate; 5'-AMP; 5'-Adenylic acid; 5'-Adenosine monophosphate; Adenosine 5'-phosphate + L-Aspartyl-tRNA(Asp) | cytoplasm | 6.1.1.12 | Q5NPM1 | -
glycyl-tRNA synthetase | ATP; Adenosine 5'-triphosphate + Glycine; Aminoacetic acid; Gly + tRNA(Gly) ⇌ Diphosphate; Diphosphoric acid; Pyrophosphate; Pyrophosphoric acid; PPi + AMP; Adenosine 5'-monophosphate; Adenylic acid; Adenylate; 5'-AMP; 5'-Adenylic acid; 5'-Adenosine monophosphate; Adenosine 5'-phosphate + Glycyl-tRNA(Gly) | cytoplasm | 6.1.1.14 | Q5NMJ2 and Q5NMJ1 | -
prolyl-tRNA synthetase | ATP; Adenosine 5'-triphosphate + L-Proline; 2-Pyrrolidinecarboxylic acid + tRNA(Pro) ⇌ Diphosphate; Diphosphoric acid; Pyrophosphate; Pyrophosphoric acid; PPi + AMP; Adenosine 5'-monophosphate; Adenylic acid; Adenylate; 5'-AMP; 5'-Adenylic acid; 5'-Adenosine monophosphate; Adenosine 5'-phosphate + L-Prolyl-tRNA(Pro) | cytoplasm | 6.1.1.15 | P0DJA8 | -
cysteinyl-tRNA synthetase | ATP; Adenosine 5'-triphosphate + L-Cysteine; L-2-Amino-3-mercaptopropionic acid + tRNA(Cys) ⇌ Diphosphate; Diphosphoric acid; Pyrophosphate; Pyrophosphoric acid; PPi + AMP; Adenosine 5'-monophosphate; Adenylic acid; Adenylate; 5'-AMP; 5'-Adenylic acid; 5'-Adenosine monophosphate; Adenosine 5'-phosphate + L-Cysteinyl-tRNA(Cys) | cytoplasm | 6.1.1.16 | Q5NR44 | -
glutaminyl-tRNA synthetase | ATP; Adenosine 5'-triphosphate + L-Glutamine; L-2-Aminoglutaramic acid + tRNA(Gln) ⇌ Diphosphate; Diphosphoric acid; Pyrophosphate; Pyrophosphoric acid; PPi + AMP; Adenosine 5'-monophosphate; Adenylic acid; Adenylate; 5'-AMP; 5'-Adenylic acid; 5'-Adenosine monophosphate; Adenosine 5'-phosphate + Glutaminyl-tRNA;L-Glutaminyl-tRNA(Gln);Glutaminyl-tRNA(Gln);Gln-tRNA(Gln) | cytoplasm | 6.1.1.18 | - | -
arginyl-tRNA synthetase | ATP; Adenosine 5'-triphosphate + L-Arginine; (S)-2-Amino-5-guanidinovaleric acid; L-Arg + tRNA(Arg) ⇌ Diphosphate; Diphosphoric acid; Pyrophosphate; Pyrophosphoric acid; PPi + AMP; Adenosine 5'-monophosphate; Adenylic acid; Adenylate; 5'-AMP; 5'-Adenylic acid; 5'-Adenosine monophosphate; Adenosine 5'-phosphate + L-Arginyl-tRNA(Arg) | cytoplasm | 6.1.1.19 | Q5NP93 | -
phenylalanyl-tRNA synthetase | ATP; Adenosine 5'-triphosphate + L-Phenylalanine; (S)-alpha-Amino-beta-phenylpropionic acid + tRNA(Phe) ⇌ Diphosphate; Diphosphoric acid; Pyrophosphate; Pyrophosphoric acid; PPi + AMP; Adenosine 5'-monophosphate; Adenylic acid; Adenylate; 5'-AMP; 5'-Adenylic acid; 5'-Adenosine monophosphate; Adenosine 5'-phosphate + L-Phenylalanyl-tRNA(Phe) | cytoplasm | 6.1.1.20 | Q5NMC3 and Q5NMC2 | -
histidyl-tRNA synthetase | ATP; Adenosine 5'-triphosphate + L-Histidine; (S)-alpha-Amino-1H-imidazole-4-propionic acid + tRNA(His) ⇌ Diphosphate; Diphosphoric acid; Pyrophosphate; Pyrophosphoric acid; PPi + AMP; Adenosine 5'-monophosphate; Adenylic acid; Adenylate; 5'-AMP; 5'-Adenylic acid; 5'-Adenosine monophosphate; Adenosine 5'-phosphate + L-Histidyl-tRNA(His) | cytoplasm | 6.1.1.21 | - | -

Genes: Q5NQQ7, Q5NP46, Q5NLA8, Q5NNJ4, Q5NNV0, Q5NPM1, Q5NMJ2, Q5NMJ1, P0DJA8, Q5NR44, Q5NP93, Q5NMC3, Q5NMC2, Q5NPF4, Q5NPF3, Q5NPF2